One subsystem of AGORA2 Bacillus cereus G9241, a genome-scale metabolic model of Bacillus cereus G9241, version 2.01: 13 reactions and 23 genes.

1. 2-Hydroxy-3-oxoadipate glyoxylate-lyase (carboxylating)
   2-Hydroxy-3-oxoadipate + CO2 <=> 2-Oxoglutarate + glyoxylate + H+  (cytosol)
   Genes: WP_001976077.1 or AQ16_RS16120

2. glu-L[c]:ferredoxin oxidoreductase (transaminating), EC 1.4.7.1
   Oxidized ferredoxin + 2 L-glutamate <=> 2-Oxoglutarate + Reduced ferredoxin + L-glutamine  (cytosol)
   Genes: AQ16_RS22675

3. Glyoxylate Oxidase
   glyoxylate + H2O + NAD+ => 2 H+ + NADH + oxalate(2-)  (cytosol)
   Genes: AQ16_RS06420 or WP_001973064.1 or AQ16_RS23160 or WP_001972254.1

4. Glyoxylate:NADP+ oxidoreductase (CoA-oxalylating)
   CoA + glyoxylate + NADP+ <=> NADPH + oxalyl-CoA  (cytosol)
   Genes: WP_001969372.1 or WP_002194365.1

5. Glyoxylate synthase, reversible, EC 2.3.3.9
   CoA + H+ + L-malate <=> Acetyl-CoA + glyoxylate + H2O  (cytosol)
   Genes: AQ16_RS07285

6. Glycolate dehydrogenase (NAD), EC 1.1.1.26
   glyoxylate + H+ + NADH => glycolate + NAD+  (cytosol)
   Genes: ((AQ16_RS15855 or AQ16_RS05760) and (AQ16_RS15855 or AQ16_RS05760)) or (AQ16_RS05760 or AQ16_RS15855)

7. Glycolate oxidase, EC 1.1.3.15
   glycolate + O2 => glyoxylate + Hydrogen peroxide  (cytosol)
   Genes: WP_001973088.1 or (AQ16_RS06365 and unknown gene)

8. Glycolate Dehydrogenase (NADP), EC 1.1.1.79
   glyoxylate + H+ + NADPH => glycolate + NADP+  (cytosol)
   Genes: (AQ16_RS15855 or AQ16_RS05760) and (AQ16_RS15855 or AQ16_RS05760)

9. (R)-3-Hydroxybutanoyl-CoA:NADP+ oxidoreductase
   (R)-3-hydroxybutanoyl-CoA(4-) + NADP+ <=> Acetoacetyl-CoA + H+ + NADPH  (cytosol)
   Genes: (WP_000250412.1 or AQ16_RS06265) or (WP_000250412.1 or AQ16_RS06265)

10. Formate Dehydrogenase, EC 1.2.1.2
   Formate + NAD+ => CO2 + NADH  (cytosol)
   Genes: (AQ16_RS10015 or AQ16_RS23065) or (AQ16_RS10020 or AQ16_RS23080)

11. Phosphoglycolate Phosphatase, EC 3.1.3.18
   2-phosphonatoglycolate(3-) + H2O => glycolate + phosphate  (cytosol)
   Genes: AQ16_RS25730 or WP_001977337.1

12. tartronate semialdehyde reductase irreversible
   2-Hydroxy-3-oxopropanoate + H+ + NADH => D-glycerate + NAD+  (cytosol)
   Genes: AQ16_RS20550 or AQ16_RS20550

13. tartronate semialdehyde reductase, NADP, EC 1.1.1.60
   2-Hydroxy-3-oxopropanoate + H+ + NADPH <=> D-glycerate + NADP+  (cytosol)
   Genes: AQ16_RS20550 or AQ16_RS20550

Genes: WP_001976077.1, AQ16_RS16120, WP_000250412.1, AQ16_RS06265, AQ16_RS10015, AQ16_RS23065, AQ16_RS10020, AQ16_RS23080, AQ16_RS22675, AQ16_RS06420, WP_001973064.1, AQ16_RS23160, WP_001972254.1, WP_001969372.1, WP_002194365.1, AQ16_RS07285, AQ16_RS15855, AQ16_RS05760, WP_001973088.1, AQ16_RS06365, AQ16_RS25730, WP_001977337.1, AQ16_RS20550

Subsystem: Glyoxylate and dicarboxylate metabolism